One subsystem of reconC (resendislab/Modeling_Heterogeneity_Cancer_Metabolism_MICOM), a genome-scale metabolic model of Homo sapiens: 8 reactions and 8 genes.

1. arginase, EC 3.5.3.1
   H2O + L-argininium(1+) -> ornithine + Urea  (cytoplasm)
   Genes: ARG1 or ARG2
   Evidence: PMID 1008818

2. glycine amidinotransferase (c), EC 2.1.4.1
   glycine + L-argininium(1+) <-> ornithine + guanidinoacetic acid  (cytoplasm)
   Genes: GATM
   Evidence: PMID 8547310

3. guanidinoacetate N-methyltransferase (c), EC 2.1.1.2
   S-adenosyl-L-methionine + guanidinoacetic acid <-> H+ + S-adenosyl-L-homocysteine + creatine  (cytoplasm)
   Genes: GAMT
   Evidence: PMID 2001229

4. Urea transport via diffusion
   Urea [cytoplasm] <-> Urea [mitochondrion]
   Genes: AQP9
   Evidence: PMID 12096044, 16126913, 9733774

5. Sarcosine dehydrogenase (m), EC 1.5.99.2
   FAD + sarcosine + (6S)-5,6,7,8-tetrahydrofolate(2-) -> FADH2(2-) + glycine + (6R)-5,10-methylenetetrahydrofolate(2-)  (mitochondrion)
   Genes: SARDH
   Evidence: PMID 10444331
   Note: SAB EC # is questionable overall reaction is questionable

6. Carbon-dioxide:ammonia ligase (ADP-forming,carbamate-phosphorylating) Urea cycle and metabolism of amino groups / Nitrogen metabolism EC:6.3.4.16
   H2O + CO2 + 2 ATP(4-) + ammonium -> 3 H+ + 2 ADP(3-) + phosphate + carbamoyl phosphate(2-)  (mitochondrion)
   Evidence: PMID 15897806, 175068, 2893372, 3886433, 4347313, 7248316

7. ornithine carbamoyltransferase, irreversible, EC 2.1.3.3
   ornithine + carbamoyl phosphate(2-) -> H+ + phosphate + L-citrulline  (mitochondrion)
   Genes: OTC
   Evidence: PMID 12538786, 6372096

8. L-Glutamate 5-semialdehyde:NAD+ oxidoreductase Arginine and proline metabolism EC:1.5.1.12
   H2O + NAD(1-) + L-glutamic 5-semialdehyde <-> 2 H+ + NADH(2-) + L-glutamate(1-)  (mitochondrion)
   Genes: ALDH4A1
   Evidence: PMID 1286669, 2211729

Subsystem: Urea cycle